P3_B4 (Mvgnu/glyclact): Membrane Lipid Metabolism
Organism: an organism or community that the file does not name
42 reactions and 19 genes.
The model file names no subsystems; reactions are grouped by the subsystem or pathway that their identifiers have in BiGG, VMH, KEGG or MetaCyc, so a group may be only a fragment of its pathway.

reaction | equation | compartment | EC | gene rule | PMID
ACACT8r: Acetyl-CoA acyltransferase (hexadecanoyl-CoA), (r) | 3-Oxooctadecanoyl-CoA + CoA ⇌ Acetyl-CoA + Palmitoyl-CoA (n-C16:0CoA) | cytosol | - | IMMFLOJA_01350 | -
ACACT1r: Acetyl-CoA C-acetyltransferase | 2 Acetyl-CoA ⇌ Acetoacetyl-CoA + CoA | cytosol | 2.3.1.9 | IMMFLOJA_01272 or IMMFLOJA_01350 or IMMFLOJA_03151 | -
HACD1: 3-hydroxyacyl-CoA dehydrogenase (acetoacetyl-CoA) | Acetoacetyl-CoA + H+ + NADH ⇌ (S)-3-Hydroxybutanoyl-CoA + NAD+ | cytosol | 1.1.1.35 | IMMFLOJA_02710 | -
ECOAH1: 3-hydroxyacyl-CoA dehydratase (3-hydroxybutanoyl-CoA) | (S)-3-Hydroxybutanoyl-CoA ⇌ Crotonoyl-CoA + H2O | cytosol | 4.2.1.150, 4.2.1.17, 4.2.1.55 | IMMFLOJA_05682 | -
ACOAD1fr: Acyl-CoA dehydrogenase (butanoyl-CoA) | Crotonoyl-CoA + FADH2 → Butanoyl-CoA + FAD | cytosol | - | IMMFLOJA_01846 or IMMFLOJA_02713 | -
ACACT2r: Acetyl-CoA C-acyltransferase (butanoyl-CoA) (r) | Acetyl-CoA + Butanoyl-CoA ⇌ 3-Oxohexanoyl-CoA + CoA | cytosol | 2.3.1.16, 2.3.1.9 | IMMFLOJA_01350 or IMMFLOJA_05281 | -
HACD2: 3-hydroxyacyl-CoA dehydrogenase (3-oxohexanoyl-CoA) | 3-Oxohexanoyl-CoA + H+ + NADH ⇌ (S)-3-Hydroxyhexanoyl-CoA + NAD+ | cytosol | 1.1.1.211, 1.1.1.35 | IMMFLOJA_02710 or IMMFLOJA_05280 | -
ECOAH2: 3-hydroxyacyl-CoA dehydratase (3-hydroxyhexanoyl-CoA) | (S)-3-Hydroxyhexanoyl-CoA ⇌ H2O + Trans-Hex-2-enoyl-CoA | cytosol | 4.2.1.17, 4.2.1.74 | IMMFLOJA_01848 or IMMFLOJA_03328 or IMMFLOJA_05682 | -
ACOAD2f: Acyl-CoA dehydrogenase (hexanoyl-CoA) | FAD + Hexanoyl-CoA (n-C6:0CoA) ⇌ FADH2 + Trans-Hex-2-enoyl-CoA | cytosol | 1.3.99.3 | IMMFLOJA_02708 or IMMFLOJA_02713 | -
ACOAD1f: Acyl-CoA dehydrogenase (butanoyl-CoA) | Butanoyl-CoA + FAD → Crotonoyl-CoA + FADH2 | cytosol | 1.3.3.6, 1.3.8.1, 1.3.8.7, 1.3.99.-, 1.3.99.3 | IMMFLOJA_02708 or IMMFLOJA_02713 | -
HACD1i: 3-hydroxyacyl-CoA dehydrogenase (acetoacetyl-CoA) | (S)-3-Hydroxybutanoyl-CoA + NAD+ → Acetoacetyl-CoA + H+ + NADH | cytosol | 1.1.1.35 | IMMFLOJA_02710 | -
ACACT3r: Acetyl-CoA C-acyltransferase (hexanoyl-CoA) (r) | Acetyl-CoA + Hexanoyl-CoA (n-C6:0CoA) ⇌ 3-Oxooctanoyl-CoA + CoA | cytosol | 2.3.1.9 | IMMFLOJA_01350 or IMMFLOJA_05281 | -
HACD3: 3-hydroxyacyl-CoA dehydrogenase (3-oxooctanoyl-CoA) | 3-Oxooctanoyl-CoA + H+ + NADH ⇌ (S)-3-Hydroxyoctanoyl-CoA + NAD+ | cytosol | 1.1.1.211, 1.1.1.35 | IMMFLOJA_02710 or IMMFLOJA_05280 | -
ECOAH3: 3-hydroxyacyl-CoA dehydratase (3-hydroxyoctanoyl-CoA) | (S)-3-Hydroxyoctanoyl-CoA ⇌ H2O + Trans-Oct-2-enoyl-CoA | cytosol | 4.2.1.17, 4.2.1.74 | IMMFLOJA_01848 or IMMFLOJA_03328 or IMMFLOJA_05682 | -
ACOAD3f: Acyl-CoA dehydrogenase (octanoyl-CoA) | FAD + Octanoyl-CoA (n-C8:0CoA) ⇌ FADH2 + Trans-Oct-2-enoyl-CoA | cytosol | 1.3.3.6, 1.3.8.7, 1.3.8.8, 1.3.99.-, 1.3.99.3 | IMMFLOJA_02713 | -
ACACT4r: Acetyl-CoA C-acyltransferase (octanoyl-CoA) (r) | Acetyl-CoA + Octanoyl-CoA (n-C8:0CoA) ⇌ 3-Oxodecanoyl-CoA + CoA | cytosol | 2.3.1.16, 2.3.1.9 | IMMFLOJA_01350 or IMMFLOJA_05281 | -
HACD4: 3-hydroxyacyl-CoA dehydrogenase (3-oxodecanoyl-CoA) | 3-Oxodecanoyl-CoA + H+ + NADH ⇌ (S)-3-Hydroxydecanoyl-CoA + NAD+ | cytosol | 1.1.1.211, 1.1.1.35 | IMMFLOJA_02710 or IMMFLOJA_05280 | -
ECOAH4: 3-hydroxyacyl-CoA dehydratase (3-hydroxydecanoyl-CoA) | (S)-3-Hydroxydecanoyl-CoA ⇌ Trans-Dec-2-enoyl-CoA + H2O | cytosol | 4.2.1.17, 4.2.1.74 | IMMFLOJA_01848 or IMMFLOJA_03328 or IMMFLOJA_05682 | -
ACOAD4f: Acyl-CoA dehydrogenase (decanoyl-CoA) | Decanoyl-CoA (n-C10:0CoA) + FAD ⇌ Trans-Dec-2-enoyl-CoA + FADH2 | cytosol | 1.3.99.3 | IMMFLOJA_02713 | -
ACACT5r: Acetyl-CoA C-acyltransferase (decanoyl-CoA) (r) | Acetyl-CoA + Decanoyl-CoA (n-C10:0CoA) ⇌ 3-Oxododecanoyl-CoA + CoA | cytosol | 2.3.1.9 | IMMFLOJA_01272 or IMMFLOJA_01350 | -
HACD5: 3-hydroxyacyl-CoA dehydrogenase (3-oxododecanoyl-CoA) | 3-Oxododecanoyl-CoA + H+ + NADH ⇌ (S)-3-Hydroxydodecanoyl-CoA + NAD+ | cytosol | 1.1.1.211, 1.1.1.35 | IMMFLOJA_02710 or IMMFLOJA_05280 | -
ECOAH5: 3-hydroxyacyl-CoA dehydratase (3-hydroxydodecanoyl-CoA) | (S)-3-Hydroxydodecanoyl-CoA ⇌ Trans-Dodec-2-enoyl-CoA + H2O | cytosol | 4.2.1.17, 4.2.1.74 | IMMFLOJA_05682 | -
ACOAD5f: Acyl-CoA dehydrogenase (dodecanoyl-CoA) | Dodecanoyl-CoA (n-C12:0CoA) + FAD ⇌ Trans-Dodec-2-enoyl-CoA + FADH2 | cytosol | 1.3.3.6, 1.3.8.7, 1.3.8.8, 1.3.99.-, 1.3.99.3 | IMMFLOJA_02713 | -
ACACT6r: Acetyl-CoA C-acyltransferase (dodecanoyl-CoA) (r) | Acetyl-CoA + Dodecanoyl-CoA (n-C12:0CoA) ⇌ 3-Oxotetradecanoyl-CoA + CoA | cytosol | 2.3.1.16, 2.3.1.9 | IMMFLOJA_01350 | -
HACD6: 3-hydroxyacyl-CoA dehydrogenase (3-oxotetradecanoyl-CoA) | 3-Oxotetradecanoyl-CoA + H+ + NADH ⇌ (S)-3-Hydroxytetradecanoyl-CoA + NAD+ | cytosol | 1.1.1.211, 1.1.1.35 | IMMFLOJA_02710 or IMMFLOJA_05280 | -
ECOAH6: 3-hydroxyacyl-CoA dehydratase (3-hydroxytetradecanoyl-CoA) | (S)-3-Hydroxytetradecanoyl-CoA ⇌ H2O + Trans-Tetradec-2-enoyl-CoA | cytosol | 4.2.1.17, 4.2.1.74 | IMMFLOJA_01848 or IMMFLOJA_03328 or IMMFLOJA_05682 | -
ACOAD6f: Acyl-CoA dehydrogenase (tetradecanoyl-CoA) | FAD + Tetradecanoyl-CoA (n-C14:0CoA) ⇌ FADH2 + Trans-Tetradec-2-enoyl-CoA | cytosol | 1.3.3.6, 1.3.8.7, 1.3.8.8, 1.3.8.9, 1.3.99.-, 1.3.99.3 | IMMFLOJA_02713 | -
CTECOAI6: 3-cis-2-trans-enoyl-CoA isomerase | Tetradecenoyl-CoA (n-C14:1CoA) ⇌ Trans-Tetradec-2-enoyl-CoA | cytosol | 5.3.3.8 | IMMFLOJA_05682 | -
ACACT7r: Acetyl-CoA C-acyltransferase (tetradecanoyl-CoA) (r) | Acetyl-CoA + Tetradecanoyl-CoA (n-C14:0CoA) ⇌ 3-Oxohexadecanoyl-CoA + CoA | cytosol | 2.3.1.155, 2.3.1.16, 2.3.1.9 | IMMFLOJA_01350 or IMMFLOJA_05281 | -
HACD7: 3-hydroxyacyl-CoA dehydrogenase (3-oxohexadecanoyl-CoA) | 3-Oxohexadecanoyl-CoA + H+ + NADH ⇌ (S)-3-Hydroxyhexadecanoyl-CoA + NAD+ | cytosol | 1.1.1.211, 1.1.1.35 | IMMFLOJA_02710 or IMMFLOJA_05280 | -
ECOAH7: 3-hydroxyacyl-CoA dehydratase (3-hydroxyhexadecanoyl-CoA) | (S)-3-Hydroxyhexadecanoyl-CoA ⇌ H2O + Trans-Hexadec-2-enoyl-CoA | cytosol | 4.2.1.17, 4.2.1.74 | IMMFLOJA_01848 or IMMFLOJA_03328 or IMMFLOJA_05682 | -
ACOAD7f: Acyl-CoA dehydrogenase (hexadecanoyl-CoA) | FAD + Palmitoyl-CoA (n-C16:0CoA) ⇌ FADH2 + Trans-Hexadec-2-enoyl-CoA | cytosol | 1.3.3.6, 1.3.8.7, 1.3.8.8, 1.3.8.9, 1.3.99.-, 1.3.99.3 | IMMFLOJA_02713 | -
CTECOAI7: 3-cis-2-trans-enoyl-CoA isomerase | Hexadecenoyl-CoA (n-C16:1CoA) ⇌ Trans-Hexadec-2-enoyl-CoA | cytosol | 5.3.3.8 | IMMFLOJA_05682 | -
ACCOAC: Acetyl-CoA carboxylase | Acetyl-CoA + ATP + Bicarbonate → ADP + H+ + Malonyl CoA + Phosphate | cytosol | 6.4.1.2 | IMMFLOJA_03331 or (IMMFLOJA_00328 and IMMFLOJA_01519 and IMMFLOJA_01520 and IMMFLOJA_01928 and IMMFLOJA_01929) | -
MCOATA: Malonyl-CoA-ACP transacylase | Acyl carrier protein + Malonyl CoA ⇌ CoA + Malonyl-[acyl-carrier protein] | cytosol | 2.3.1.-, 2.3.1.0, 2.3.1.39, 2.3.1.85, 2.3.1.86 | IMMFLOJA_02446 | -
VCACT: Acetyl-CoA C-acyltransferase (3-oxovaleryl-CoA) | Acetyl-CoA + Propanoyl-CoA ⇌ 3-Ocopentanoyl-CoA + CoA | cytosol | - | IMMFLOJA_01350 | -
HVCD: 3-hydroxyacyl-CoA dehydrogenase (3-hydroxyacyl-CoA dehydrogenase (3-oxovaleryl-CoA)) | 3-Ocopentanoyl-CoA + H+ + NADH ⇌ 3-Hydroxypentoyl-CoA + NAD+ | cytosol | - | IMMFLOJA_02710 | -
VECOAH: 3-hydroxyacyl-CoA dehydratase (3-hydroxypentanoyl-CoA) | 3-Hydroxypentoyl-CoA ⇌ H2O + Pent-2-enoyl-CoA | cytosol | - | IMMFLOJA_05682 | -
ACOAD8f: Acyl-CoA dehydrogenase (octadecanoyl-CoA) | FAD + Stearoyl-CoA (n-C18:0CoA) ⇌ FADH2 + Trans-Octadec-2-enoyl-CoA | cytosol | - | IMMFLOJA_02713 | -
CTECOAI8: 3-cis-2-trans-enoyl-CoA isomerase | Octadecenoyl-CoA (n-C18:1CoA) ⇌ Trans-Octadec-2-enoyl-CoA | cytosol | 5.3.3.8 | IMMFLOJA_05682 | -
ECOAH8: 3-hydroxyacyl-CoA dehydratase (3-hydroxyoctadecanoyl-CoA) | (S)-3-Hydroxyoctadecanoyl-CoA ⇌ H2O + Trans-Octadec-2-enoyl-CoA | cytosol | 4.2.1.134, 4.2.1.17 | IMMFLOJA_05682 | -
HACD8: 3-hydroxyacyl-CoA dehydrogenase (3-oxooctadecanoyl-CoA), peroxisomal | 3-Oxooctadecanoyl-CoA + H+ + NADH ⇌ (S)-3-Hydroxyoctadecanoyl-CoA + NAD+ | cytosol | 1.1.1.35 | IMMFLOJA_02710 | -